AGORA 1.03 Campylobacter upsaliensis JV21: Thiamine metabolism
Organism: Campylobacter upsaliensis JV21
8 reactions and 12 genes.

- 5-amino-1-(5-phospho-D-ribosyl)imidazole + H2O => 4-Amino-5-hydroxymethyl-2-methylpyrimidine + glycolaldehyde + 0.5 O2 + phosphate in the cytosol. 4-amino-5-hydroxymethyl-2-methylpyrimidine synthetase, encoded by 888826.3.peg.326.
- 4-Amino-5-hydroxymethyl-2-methylpyrimidine + ATP => 4-Amino-2-methyl-5-phosphomethylpyrimidine + ADP + H+ in the cytosol. hydroxymethylpyrimidine kinase (ATP) (EC 2.7.1.49), encoded by 888826.3.peg.162.
- 4-Amino-2-methyl-5-phosphomethylpyrimidine + ATP => 2-Methyl-4-amino-5-hydroxymethylpyrimidine diphosphate + ADP in the cytosol. phosphomethylpyrimidine kinase (EC 2.7.4.7), encoded by 888826.3.peg.162.
- 2-Methyl-4-amino-5-hydroxymethylpyrimidine diphosphate + 4-Methyl-5-(2-phosphoethyl)-thiazole + H+ => Diphosphate + Thiamin monophosphate in the cytosol. thiamine-phosphate diphosphorylase (EC 2.5.1.3), encoded by 888826.3.peg.161 or 888826.3.peg.564.
- ATP + Thiamin monophosphate => ADP + Thiamine diphosphate in the cytosol. thiamine-phosphate kinase (EC 2.7.4.16), encoded by 888826.3.peg.1374.
- 5-amino-1-(5-phospho-D-ribosyl)imidazole + H2O + NAD+ => 4-Amino-2-methyl-5-phosphomethylpyrimidine + 2 Formate + 3 H+ + NADH in the cytosol. 4-amino-2-methyl-5-phosphomethylpyrimidine synthetase, encoded by 888826.3.peg.326.
- ATP + L-cysteine + 1-deoxy-D-xylulose 5-phosphate + L-tyrosine => 4-Hydroxy-benzyl alcohol + 4-Methyl-5-(2-phosphoethyl)-thiazole + L-alanine + AMP + CO2 + H2O + H+ + Diphosphate in the cytosol. thiazole phosphate synthesis, encoded by (888826.3.peg.1347 and 888826.3.peg.216 and 888826.3.peg.217 and 888826.3.peg.565 and 888826.3.peg.581) or (888826.3.peg.1450 and 888826.3.peg.216 and 888826.3.peg.217 and 888826.3.peg.565 and 888826.3.peg.581).
- H2O + Thiamin => 4-Amino-5-hydroxymethyl-2-methylpyrimidine + 4-Methyl-5-(2-hydroxyethyl)-thiazole + H+ in the cytosol. thiaminase (EC 3.5.99.2), encoded by 888826.3.peg.575.